Citric Acid Cycle in Pontibacter korlensis
Subsystem of KBase model GCF_000973725.1, a genome-scale metabolic model of Pontibacter korlensis. It holds 3 reactions and 3 genes.
The model file names no subsystems; reactions are grouped by the subsystem or pathway that their identifiers have in BiGG, VMH, KEGG or MetaCyc, so a group may be only a fragment of its pathway.

reaction | equation | compartment | EC | gene rule | PMID
rxn08528_c0: fumarate reductase | Fumarate + 2-Demethylmenaquinol 8 ⇌ Succinate + 2-Demethylmenaquinone 8 | cytosol | 1.3.99.1 | PKOR_RS22040 or (PKOR_RS22045 and PKOR_RS22040) | -
rxn08527_c0: fumarate reductase | Fumarate + Menaquinol 8 ⇌ Succinate + Menaquinone 8 | cytosol | 1.3.99.1 | PKOR_RS22040 or (PKOR_RS22045 and PKOR_RS22040) | -
rxn08901_c0: Malate dehydrogenase (menaquinone 8 as acceptor) | L-Malate + Menaquinone 8 → Oxaloacetate + Menaquinol 8 | cytosol | 1.1.99.16 | PKOR_RS06310 | -